One subsystem of M14_Zielinski_2017_core (PhysiCelldFBA/dfba_sbml_models), a genome-scale metabolic model of Homo sapiens: 14 reactions and 12 genes.
The model file names no subsystems; reactions are grouped by the subsystem or pathway that their identifiers have in BiGG, VMH, KEGG or MetaCyc, so a group may be only a fragment of its pathway.

1. adenylosuccinate synthase, EC 6.3.4.4
   L-Aspartate + GTP + IMP => N6-(1,2-Dicarboxyethyl)-AMP + GDP + 2 H+ + Phosphate  (cytosol)
   Genes: ADSS2 or ADSS1 or ADSS1

2. phosphoribosylaminoimidazolecarboxamide formyltransferase, EC 2.1.2.3
   10-Formyltetrahydrofolate + 5-Amino-1-(5-Phospho-D-ribosyl)imidazole-4-carboxamide <=> 5-Formamido-1-(5-phospho-D-ribosyl)imidazole-4-carboxamide + 5,6,7,8-Tetrahydrofolate  (cytosol)
   Genes: ATIC

3. IMP cyclohydrolase, EC 2.1.2.3, 3.5.4.10
   H2O + IMP <=> 5-Formamido-1-(5-phospho-D-ribosyl)imidazole-4-carboxamide  (cytosol)
   Genes: ATIC

4. phosphoribosylglycinamide formyltransferase, EC 2.1.2.2
   10-Formyltetrahydrofolate + N1-(5-Phospho-D-ribosyl)glycinamide <=> N2-Formyl-N1-(5-phospho-D-ribosyl)glycinamide + H+ + 5,6,7,8-Tetrahydrofolate  (cytosol)
   Genes: GART or GART

5. phosphoribosylformylglycinamidine synthase, EC 6.3.5.3
   ATP + N2-Formyl-N1-(5-phospho-D-ribosyl)glycinamide + L-Glutamine + H2O => ADP + 2-(Formamido)-N1-(5-phospho-D-ribosyl)acetamidine + L-Glutamate + H+ + Phosphate  (cytosol)
   Genes: PFAS

6. phosphoribosylaminoimidazole synthase, EC 6.3.3.1
   ATP + 2-(Formamido)-N1-(5-phospho-D-ribosyl)acetamidine => ADP + 5-amino-1-(5-phospho-D-ribosyl)imidazole + 2 H+ + Phosphate  (cytosol)
   Genes: GART or GART

7. CTP synthase (glutamine), EC 6.3.4.2
   ATP + L-Glutamine + H2O + UTP => ADP + CTP + L-Glutamate + 2 H+ + Phosphate  (cytosol)
   Genes: CTPS2 or CTPS2

8. dihydroorotase, EC 3.5.2.3
   (S)-Dihydroorotate + H2O <=> N-Carbamoyl-L-aspartate + H+  (cytosol)
   Genes: CAD

9. IMP dehydrogenase, EC 1.1.1.205
   H2O + IMP + NAD+ => H+ + NADH + Xanthosine 5'-phosphate  (cytosol)
   Genes: IMPDH1 or IMPDH1 or IMPDH2

10. GMP synthase, EC 6.3.5.2
   ATP + L-Glutamine + H2O + Xanthosine 5'-phosphate => AMP + L-Glutamate + GMP + 2 H+ + Diphosphate  (cytosol)
   Genes: GMPS

11. orotidine-5'-phosphate decarboxylase, EC 4.1.1.23
   H+ + Orotidine 5'-phosphate => CO2 + UMP  (cytosol)
   Genes: UMPS

12. orotate phosphoribosyltransferase, EC 2.4.2.10
   Orotidine 5'-phosphate + Diphosphate <=> Orotate + 5-Phospho-alpha-D-ribose 1-diphosphate  (cytosol)
   Genes: UMPS

13. glutamine phosphoribosyldiphosphate amidotransferase, EC 2.4.2.14
   L-Glutamine + H2O + 5-Phospho-alpha-D-ribose 1-diphosphate => L-Glutamate + Diphosphate + 5-Phospho-beta-D-ribosylamine  (cytosol)
   Genes: PPAT

14. phosphoribosylglycinamide synthase, EC 6.3.4.13
   ATP + Glycine + 5-Phospho-beta-D-ribosylamine <=> ADP + N1-(5-Phospho-D-ribosyl)glycinamide + H+ + Phosphate  (cytosol)
   Genes: GART or GART

Subsystem: Purine and Pyrimidine Biosynthesis